Base excision repair - Leptospirillum ferriphilum YSK
KEGG pathway lfp03410
Organism: Leptospirillum ferriphilum YSK (Prokaryotes > Bacteria > Nitrospirota > Leptospirillum)
The steps and any description are KEGG's general ones. This genome's genes are matched to them by orthology.
Class: Genetic Information Processing > Replication and repair

Genes:
Y981_07045: endonuclease III [K10773; EC 3.2.2.-, 4.2.99.18]
Y981_09550: endonuclease III [K10773; EC 3.2.2.-, 4.2.99.18]
Y981_01460: adenine glycosylase [K03575; EC 3.2.2.31]
Y981_08405: 3-methyladenine DNA glycosylase [K03652; EC 3.2.2.21]
Y981_08365: Ada [K13529; EC 3.2.2.21]
Y981_00870: uracil-DNA glycosylase [K21929; EC 3.2.2.27]
Y981_04880: DNA polymerase [K21929; EC 3.2.2.27]
Y981_07230: exodeoxyribonuclease III [K01142; EC 3.1.11.2]
Y981_03915: endonuclease IV [K01151; EC 3.1.21.2]
Y981_05675: single-stranded DNA-specific exonuclease [K07462; EC 3.1.-.-]
